modelSCE_HSA (edkerk/pcSecYeastSpecies): Reactions with no subsystem (part 76 of 132)
Organism: Saccharomyces cerevisiae S288C
21267 reactions and 874 genes.

14945. YER060W_A_Post_translation_PSTA_sec_Ssa1_Ydj1_Snl1_complex
   H2O + ATP + YER060W_A_translocate_1 → H+ + phosphate + ADP + YER060W_A_translocate_2  (cytoplasm)

14946. YER060W_A_Post_translation_PSTA_sec_SEC61SEC63C_complex
   YER060W_A_translocate_2 → YER060W_A_translocate_3  (cytoplasm)

14947. YER062C folding into c (YER062C_folding_c)
   YER062C_peptide → YER062C_folding  (cytoplasm)

14948. YER062C Misfolding (YER062C_misfold_c)
   YER062C_folding → YER062C_misfolding  (cytoplasm)

14949. YER062C Misfolding (YER062C_degradation_misfolding_c)
   YER062C_misfolding → YER062C_subunit  (cytoplasm)

14950. r_YER062C_subunit_degradation
   325 H2O + 325 ATP + YER062C_subunit → 325 H+ + 325 phosphate + 17 L-glutamate + 3 L-methionine + 27 L-alanine + 5 L-glutamine + 325 ADP + 19 L-aspartate + 19 L-glycine + 7 L-arginine + 10 L-asparagine + 8 L-serine + 3 L-cysteine + 5 L-histidine + 19 L-isoleucine + 14 L-proline + 10 L-threonine + 5 L-tryptophan + 9 L-tyrosine + 16 L-leucine + 25 L-lysine + 14 L-phenylalanine + 16 L-valine  (cytoplasm)

14951. YER065C folding into c (YER065C_folding_c)
   YER065C_peptide → YER065C_folding  (cytoplasm)

14952. YER065C Misfolding (YER065C_misfold_c)
   YER065C_folding → YER065C_misfolding  (cytoplasm)

14953. YER065C Misfolding (YER065C_degradation_misfolding_c)
   YER065C_misfolding → YER065C_subunit  (cytoplasm)

14954. r_YER065C_subunit_degradation
   724 H2O + 724 ATP + YER065C_subunit → 724 H+ + 724 phosphate + 38 L-glutamate + 18 L-methionine + 57 L-alanine + 25 L-glutamine + 724 ADP + 38 L-aspartate + 36 L-glycine + 26 L-arginine + 19 L-asparagine + 34 L-serine + 6 L-cysteine + 17 L-histidine + 31 L-isoleucine + 22 L-proline + 30 L-threonine + 11 L-tryptophan + 15 L-tyrosine + 40 L-leucine + 40 L-lysine + 24 L-phenylalanine + 31 L-valine  (cytoplasm)

14955. YER070W_Post_translation_PSTA_sec_RAC_complex
   YER070W_peptide → YER070W_translocate_1  (cytoplasm)

14956. YER070W_Post_translation_PSTA_sec_Ssa1_Ydj1_Snl1_complex
   H2O + ATP + YER070W_translocate_1 → H+ + phosphate + ADP + YER070W_translocate_2  (cytoplasm)

14957. YER070W_Post_translation_PSTA_sec_SEC61SEC63C_complex
   YER070W_translocate_2 → YER070W_translocate_3  (cytoplasm)

14958. YER081W folding into c (YER081W_folding_c)
   YER081W_peptide → YER081W_folding  (cytoplasm)

14959. YER081W Misfolding (YER081W_misfold_c)
   YER081W_folding → YER081W_misfolding  (cytoplasm)

14960. YER081W Misfolding (YER081W_degradation_misfolding_c)
   YER081W_misfolding → YER081W_subunit  (cytoplasm)

14961. r_YER081W_subunit_degradation
   609 H2O + 609 ATP + YER081W_subunit → 609 H+ + 609 phosphate + 29 L-glutamate + 11 L-methionine + 36 L-alanine + 22 L-glutamine + 609 ADP + 20 L-aspartate + 29 L-glycine + 13 L-arginine + 31 L-asparagine + 44 L-serine + 5 L-cysteine + 11 L-histidine + 41 L-isoleucine + 17 L-proline + 29 L-threonine + 3 L-tryptophan + 14 L-tyrosine + 43 L-leucine + 23 L-lysine + 13 L-phenylalanine + 36 L-valine  (cytoplasm)

14962. YER090W folding into c (YER090W_folding_c)
   YER090W_peptide → YER090W_folding  (cytoplasm)

14963. YER090W Misfolding (YER090W_misfold_c)
   YER090W_folding → YER090W_misfolding  (cytoplasm)

14964. YER090W Misfolding (YER090W_degradation_misfolding_c)
   YER090W_misfolding → YER090W_subunit  (cytoplasm)

14965. r_YER090W_subunit_degradation
   659 H2O + 659 ATP + YER090W_subunit → 659 H+ + 659 phosphate + 32 L-glutamate + 12 L-methionine + 34 L-alanine + 21 L-glutamine + 659 ADP + 35 L-aspartate + 29 L-glycine + 25 L-arginine + 22 L-asparagine + 35 L-serine + 6 L-cysteine + 12 L-histidine + 40 L-isoleucine + 29 L-proline + 31 L-threonine + 2 L-tryptophan + 22 L-tyrosine + 45 L-leucine + 30 L-lysine + 15 L-phenylalanine + 31 L-valine  (cytoplasm)

14966. YER091C_Post_translation_PSTA_sec_RAC_complex
   YER091C_peptide → YER091C_translocate_1  (cytoplasm)

14967. YER091C_Post_translation_PSTA_sec_Ssa1_Ydj1_Snl1_complex
   H2O + ATP + YER091C_translocate_1 → H+ + phosphate + ADP + YER091C_translocate_2  (cytoplasm)

14968. YER091C_Post_translation_PSTA_sec_SEC61SEC63C_complex
   YER091C_translocate_2 → YER091C_translocate_3  (cytoplasm)

14969. YER099C folding into c (YER099C_folding_c)
   YER099C_peptide → YER099C_folding  (cytoplasm)

14970. YER099C Misfolding (YER099C_misfold_c)
   YER099C_folding → YER099C_misfolding  (cytoplasm)

14971. YER099C Misfolding (YER099C_degradation_misfolding_c)
   YER099C_misfolding → YER099C_subunit  (cytoplasm)

14972. r_YER099C_subunit_degradation
   413 H2O + 413 ATP + YER099C_subunit → 413 H+ + 413 phosphate + 15 L-glutamate + 8 L-methionine + 27 L-alanine + 8 L-glutamine + 413 ADP + 23 L-aspartate + 19 L-glycine + 15 L-arginine + 15 L-asparagine + 23 L-serine + 6 L-cysteine + 11 L-histidine + 29 L-isoleucine + 11 L-proline + 19 L-threonine + 8 L-tyrosine + 32 L-leucine + 17 L-lysine + 8 L-phenylalanine + 25 L-valine  (cytoplasm)

14973. YER119C signal peptide recognition (YER119C_co_translation_TC_sec_SRPC_complex)
   YER119C_peptide → YER119C_translocate_1  (cytoplasm)

14974. YER119C signal peptide recognition (YER119C_co_translation_TC_sec_SRC_complex)
   YER119C_translocate_1 → YER119C_translocate_2  (cytoplasm)

14975. Biding of YER119C-SRPC-SRC to the translocator SEC61C SRCPC and SRC dissociation (YER119C_co_translation_TC_sec_SEC61C_complex)
   2 H2O + 2 GTP + YER119C_translocate_2 → H+ + 2 phosphate + 2 GDP + YER119C_translocate_3  (cytoplasm)

14976. Biding of YER119C-SRPC-SRC to the translocator SEC61C alternative SRCPC and SRC dissociation (YER119C_co_translation_TC_sec_SSH1C_complex)
   2 H2O + 2 GTP + YER119C_translocate_2 → H+ + 2 phosphate + 2 GDP + YER119C_translocate_3  (cytoplasm)

14977. YER175C folding into c (YER175C_folding_c)
   YER175C_peptide → YER175C_folding  (cytoplasm)

14978. YER175C Misfolding (YER175C_misfold_c)
   YER175C_folding → YER175C_misfolding  (cytoplasm)

14979. YER175C Misfolding (YER175C_degradation_misfolding_c)
   YER175C_misfolding → YER175C_subunit  (cytoplasm)

14980. r_YER175C_subunit_degradation
   388 H2O + 388 ATP + YER175C_subunit → 388 H+ + 388 phosphate + 19 L-glutamate + 8 L-methionine + 16 L-alanine + 12 L-glutamine + 388 ADP + 28 L-aspartate + 14 L-glycine + 15 L-arginine + 7 L-asparagine + 24 L-serine + 3 L-cysteine + 7 L-histidine + 16 L-isoleucine + 15 L-proline + 14 L-threonine + 7 L-tryptophan + 14 L-tyrosine + 20 L-leucine + 27 L-lysine + 17 L-phenylalanine + 17 L-valine  (cytoplasm)

14981. YFL011W_Post_translation_PSTA_sec_RAC_complex
   YFL011W_peptide → YFL011W_translocate_1  (cytoplasm)

14982. YFL011W_Post_translation_PSTA_sec_Ssa1_Ydj1_Snl1_complex
   H2O + ATP + YFL011W_translocate_1 → H+ + phosphate + ADP + YFL011W_translocate_2  (cytoplasm)

14983. YFL011W_Post_translation_PSTA_sec_SEC61SEC63C_complex
   YFL011W_translocate_2 → YFL011W_translocate_3  (cytoplasm)

14984. YFL018C_Post_translation_PSTA_sec_RAC_complex
   YFL018C_peptide → YFL018C_translocate_1  (cytoplasm)

14985. YFL018C_Post_translation_PSTA_sec_Ssa1_Ydj1_Snl1_complex
   H2O + ATP + YFL018C_translocate_1 → H+ + phosphate + ADP + YFL018C_translocate_2  (cytoplasm)

14986. YFL018C_Post_translation_PSTA_sec_SEC61SEC63C_complex
   YFL018C_translocate_2 → YFL018C_translocate_3  (cytoplasm)

14987. YFL022C folding into c (YFL022C_folding_c)
   YFL022C_peptide → YFL022C_folding  (cytoplasm)

14988. YFL022C Misfolding (YFL022C_misfold_c)
   YFL022C_folding → YFL022C_misfolding  (cytoplasm)

14989. YFL022C Misfolding (YFL022C_degradation_misfolding_c)
   YFL022C_misfolding → YFL022C_subunit  (cytoplasm)

14990. r_YFL022C_subunit_degradation
   653 H2O + 653 ATP + YFL022C_subunit → 653 H+ + 653 phosphate + 38 L-glutamate + 15 L-methionine + 27 L-alanine + 25 L-glutamine + 653 ADP + 35 L-aspartate + 28 L-glycine + 19 L-arginine + 26 L-asparagine + 31 L-serine + L-cysteine + 12 L-histidine + 27 L-isoleucine + 20 L-proline + 30 L-threonine + 6 L-tryptophan + 15 L-tyrosine + 58 L-leucine + 41 L-lysine + 26 L-phenylalanine + 24 L-valine  (cytoplasm)

14991. YFL045C folding into c (YFL045C_folding_c)
   YFL045C_peptide → YFL045C_folding  (cytoplasm)

14992. YFL045C Misfolding (YFL045C_misfold_c)
   YFL045C_folding → YFL045C_misfolding  (cytoplasm)

14993. YFL045C Misfolding (YFL045C_degradation_misfolding_c)
   YFL045C_misfolding → YFL045C_subunit  (cytoplasm)

14994. r_YFL045C_subunit_degradation
   330 H2O + 330 ATP + YFL045C_subunit → 330 H+ + 330 phosphate + 25 L-glutamate + 4 L-methionine + 11 L-alanine + 7 L-glutamine + 330 ADP + 16 L-aspartate + 20 L-glycine + 13 L-arginine + 11 L-asparagine + 15 L-serine + 3 L-cysteine + 4 L-histidine + 14 L-isoleucine + 8 L-proline + 14 L-threonine + 2 L-tryptophan + 9 L-tyrosine + 25 L-leucine + 19 L-lysine + 20 L-phenylalanine + 15 L-valine  (cytoplasm)

14995. YFL053W folding into c (YFL053W_folding_c)
   YFL053W_peptide → YFL053W_folding  (cytoplasm)

14996. YFL053W Misfolding (YFL053W_misfold_c)
   YFL053W_folding → YFL053W_misfolding  (cytoplasm)

14997. YFL053W Misfolding (YFL053W_degradation_misfolding_c)
   YFL053W_misfolding → YFL053W_subunit  (cytoplasm)

14998. r_YFL053W_subunit_degradation
   768 H2O + 768 ATP + YFL053W_subunit → 768 H+ + 768 phosphate + 38 L-glutamate + 13 L-methionine + 73 L-alanine + 11 L-glutamine + 768 ADP + 33 L-aspartate + 66 L-glycine + 18 L-arginine + 18 L-asparagine + 41 L-serine + 2 L-cysteine + 12 L-histidine + 32 L-isoleucine + 25 L-proline + 32 L-threonine + 3 L-tryptophan + 22 L-tyrosine + 55 L-leucine + 41 L-lysine + 13 L-phenylalanine + 44 L-valine  (cytoplasm)

14999. YFL054C_Post_translation_PSTA_sec_RAC_complex
   YFL054C_peptide → YFL054C_translocate_1  (cytoplasm)

15000. YFL054C_Post_translation_PSTA_sec_Ssa1_Ydj1_Snl1_complex
   H2O + ATP + YFL054C_translocate_1 → H+ + phosphate + ADP + YFL054C_translocate_2  (cytoplasm)

15001. YFL054C_Post_translation_PSTA_sec_SEC61SEC63C_complex
   YFL054C_translocate_2 → YFL054C_translocate_3  (cytoplasm)

15002. YFL055W_Post_translation_PSTA_sec_RAC_complex
   YFL055W_peptide → YFL055W_translocate_1  (cytoplasm)

15003. YFL055W_Post_translation_PSTA_sec_Ssa1_Ydj1_Snl1_complex
   H2O + ATP + YFL055W_translocate_1 → H+ + phosphate + ADP + YFL055W_translocate_2  (cytoplasm)

15004. YFL055W_Post_translation_PSTA_sec_SEC61SEC63C_complex
   YFL055W_translocate_2 → YFL055W_translocate_3  (cytoplasm)

15005. YFL058W folding into c (YFL058W_folding_c)
   YFL058W_peptide → YFL058W_folding  (cytoplasm)

15006. YFL058W Misfolding (YFL058W_misfold_c)
   YFL058W_folding → YFL058W_misfolding  (cytoplasm)

15007. YFL058W Misfolding (YFL058W_degradation_misfolding_c)
   YFL058W_misfolding → YFL058W_subunit  (cytoplasm)

15008. r_YFL058W_subunit_degradation
   442 H2O + 442 ATP + YFL058W_subunit → 442 H+ + 442 phosphate + 23 L-glutamate + 10 L-methionine + 24 L-alanine + 14 L-glutamine + 442 ADP + 19 L-aspartate + 23 L-glycine + 11 L-arginine + 10 L-asparagine + 15 L-serine + 10 L-cysteine + 5 L-histidine + 21 L-isoleucine + 18 L-proline + 17 L-threonine + 4 L-tryptophan + 20 L-tyrosine + 33 L-leucine + 34 L-lysine + 13 L-phenylalanine + 17 L-valine  (cytoplasm)

15009. YFL059W folding into c (YFL059W_folding_c)
   YFL059W_peptide → YFL059W_folding  (cytoplasm)

15010. YFL059W Misfolding (YFL059W_misfold_c)
   YFL059W_folding → YFL059W_misfolding  (cytoplasm)

15011. YFL059W Misfolding (YFL059W_degradation_misfolding_c)
   YFL059W_misfolding → YFL059W_subunit  (cytoplasm)

15012. r_YFL059W_subunit_degradation
   387 H2O + 387 ATP + YFL059W_subunit → 387 H+ + 387 phosphate + 26 L-glutamate + 13 L-methionine + 34 L-alanine + 10 L-glutamine + 387 ADP + 15 L-aspartate + 26 L-glycine + 11 L-arginine + 7 L-asparagine + 16 L-serine + 5 L-cysteine + 6 L-histidine + 22 L-isoleucine + 11 L-proline + 14 L-threonine + 2 L-tryptophan + 3 L-tyrosine + 23 L-leucine + 22 L-lysine + 8 L-phenylalanine + 25 L-valine  (cytoplasm)

15013. YFL060C folding into c (YFL060C_folding_c)
   YFL060C_peptide → YFL060C_folding  (cytoplasm)

15014. YFL060C Misfolding (YFL060C_misfold_c)
   YFL060C_folding → YFL060C_misfolding  (cytoplasm)

15015. YFL060C Misfolding (YFL060C_degradation_misfolding_c)
   YFL060C_misfolding → YFL060C_subunit  (cytoplasm)

15016. r_YFL060C_subunit_degradation
   288 H2O + 288 ATP + YFL060C_subunit → 288 H+ + 288 phosphate + 14 L-glutamate + 4 L-methionine + 17 L-alanine + 10 L-glutamine + 288 ADP + 12 L-aspartate + 11 L-glycine + 9 L-arginine + 13 L-asparagine + 11 L-serine + 5 L-cysteine + 7 L-histidine + 16 L-isoleucine + 7 L-proline + 10 L-threonine + 2 L-tryptophan + 6 L-tyrosine + 20 L-leucine + 17 L-lysine + 13 L-phenylalanine + 19 L-valine  (cytoplasm)

15017. YFL061W folding into c (YFL061W_folding_c)
   YFL061W_peptide → YFL061W_folding  (cytoplasm)

15018. YFL061W Misfolding (YFL061W_misfold_c)
   YFL061W_folding → YFL061W_misfolding  (cytoplasm)

15019. YFL061W Misfolding (YFL061W_degradation_misfolding_c)
   YFL061W_misfolding → YFL061W_subunit  (cytoplasm)

15020. r_YFL061W_subunit_degradation
   292 H2O + 292 ATP + YFL061W_subunit → 292 H+ + 292 phosphate + 11 L-glutamate + 4 L-methionine + 18 L-alanine + 8 L-glutamine + 292 ADP + 14 L-aspartate + 12 L-glycine + 13 L-arginine + 12 L-asparagine + 13 L-serine + 3 L-cysteine + 6 L-histidine + 14 L-isoleucine + 11 L-proline + 20 L-threonine + 3 L-tryptophan + 9 L-tyrosine + 19 L-leucine + 7 L-lysine + 9 L-phenylalanine + 20 L-valine  (cytoplasm)

15021. YFR015C folding into c (YFR015C_folding_c)
   YFR015C_peptide → YFR015C_folding  (cytoplasm)

15022. YFR015C Misfolding (YFR015C_misfold_c)
   YFR015C_folding → YFR015C_misfolding  (cytoplasm)

15023. YFR015C Misfolding (YFR015C_degradation_misfolding_c)
   YFR015C_misfolding → YFR015C_subunit  (cytoplasm)

15024. r_YFR015C_subunit_degradation
   920 H2O + 920 ATP + YFR015C_subunit → 920 H+ + 920 phosphate + 48 L-glutamate + 14 L-methionine + 47 L-alanine + 18 L-glutamine + 920 ADP + 50 L-aspartate + 43 L-glycine + 39 L-arginine + 43 L-asparagine + 37 L-serine + 7 L-cysteine + 21 L-histidine + 34 L-isoleucine + 29 L-proline + 38 L-threonine + 8 L-tryptophan + 31 L-tyrosine + 72 L-leucine + 41 L-lysine + 34 L-phenylalanine + 55 L-valine  (cytoplasm)

15025. YFR019W_Post_translation_PSTA_sec_RAC_complex
   YFR019W_peptide → YFR019W_translocate_1  (cytoplasm)

15026. YFR019W_Post_translation_PSTA_sec_Ssa1_Ydj1_Snl1_complex
   H2O + ATP + YFR019W_translocate_1 → H+ + phosphate + ADP + YFR019W_translocate_2  (cytoplasm)

15027. YFR019W_Post_translation_PSTA_sec_SEC61SEC63C_complex
   YFR019W_translocate_2 → YFR019W_translocate_3  (cytoplasm)

15028. YFR025C folding into c (YFR025C_folding_c)
   YFR025C_peptide → YFR025C_folding  (cytoplasm)

15029. YFR025C Misfolding (YFR025C_misfold_c)
   YFR025C_folding → YFR025C_misfolding  (cytoplasm)

15030. YFR025C Misfolding (YFR025C_degradation_misfolding_c)
   YFR025C_misfolding → YFR025C_subunit  (cytoplasm)

15031. r_YFR025C_subunit_degradation
   435 H2O + 435 ATP + YFR025C_subunit → 435 H+ + 435 phosphate + 24 L-glutamate + 8 L-methionine + 13 L-alanine + 14 L-glutamine + 435 ADP + 21 L-aspartate + 14 L-glycine + 10 L-arginine + 21 L-asparagine + 25 L-serine + 8 L-cysteine + 16 L-histidine + 23 L-isoleucine + 15 L-proline + 11 L-threonine + 3 L-tryptophan + 16 L-tyrosine + 30 L-leucine + 21 L-lysine + 16 L-phenylalanine + 27 L-valine  (cytoplasm)

15032. YFR030W folding into c (YFR030W_folding_c)
   YFR030W_peptide → YFR030W_folding  (cytoplasm)

15033. YFR030W Misfolding (YFR030W_misfold_c)
   YFR030W_folding → YFR030W_misfolding  (cytoplasm)

15034. YFR030W Misfolding (YFR030W_degradation_misfolding_c)
   YFR030W_misfolding → YFR030W_subunit  (cytoplasm)

15035. r_YFR030W_subunit_degradation
   1345 H2O + 1345 ATP + YFR030W_subunit → 1345 H+ + 1345 phosphate + 77 L-glutamate + 6 L-methionine + 81 L-alanine + 29 L-glutamine + 1345 ADP + 58 L-aspartate + 55 L-glycine + 28 L-arginine + 52 L-asparagine + 94 L-serine + 2 L-cysteine + 15 L-histidine + 73 L-isoleucine + 50 L-proline + 49 L-threonine + 9 L-tryptophan + 38 L-tyrosine + 102 L-leucine + 77 L-lysine + 59 L-phenylalanine + 82 L-valine  (cytoplasm)

15036. YFR044C folding into c (YFR044C_folding_c)
   YFR044C_peptide → YFR044C_folding  (cytoplasm)

15037. YFR044C Misfolding (YFR044C_misfold_c)
   YFR044C_folding → YFR044C_misfolding  (cytoplasm)

15038. YFR044C Misfolding (YFR044C_degradation_misfolding_c)
   YFR044C_misfolding → YFR044C_subunit  (cytoplasm)

15039. r_YFR044C_subunit_degradation
   625 H2O + 625 ATP + YFR044C_subunit → 625 H+ + 625 phosphate + 27 L-glutamate + 13 L-methionine + 29 L-alanine + 16 L-glutamine + 625 ADP + 35 L-aspartate + 38 L-glycine + 11 L-arginine + 14 L-asparagine + 44 L-serine + 5 L-cysteine + 9 L-histidine + 30 L-isoleucine + 26 L-proline + 25 L-threonine + 5 L-tryptophan + 15 L-tyrosine + 44 L-leucine + 40 L-lysine + 23 L-phenylalanine + 33 L-valine  (cytoplasm)

15040. YFR047C folding into c (YFR047C_folding_c)
   YFR047C_peptide → YFR047C_folding  (cytoplasm)

15041. YFR047C Misfolding (YFR047C_misfold_c)
   YFR047C_folding → YFR047C_misfolding  (cytoplasm)

15042. YFR047C Misfolding (YFR047C_degradation_misfolding_c)
   YFR047C_misfolding → YFR047C_subunit  (cytoplasm)

15043. r_YFR047C_subunit_degradation
   383 H2O + 383 ATP + YFR047C_subunit → 383 H+ + 383 phosphate + 19 L-glutamate + 8 L-methionine + 22 L-alanine + 7 L-glutamine + 383 ADP + 18 L-aspartate + 25 L-glycine + 9 L-arginine + 15 L-asparagine + 23 L-serine + 9 L-cysteine + 7 L-histidine + 17 L-isoleucine + 8 L-proline + 15 L-threonine + 5 L-tryptophan + 8 L-tyrosine + 31 L-leucine + 21 L-lysine + 10 L-phenylalanine + 19 L-valine  (cytoplasm)

15044. YFR053C folding into c (YFR053C_folding_c)
   YFR053C_peptide → YFR053C_folding  (cytoplasm)

15045. YFR053C Misfolding (YFR053C_misfold_c)
   YFR053C_folding → YFR053C_misfolding  (cytoplasm)

15046. YFR053C Misfolding (YFR053C_degradation_misfolding_c)
   YFR053C_misfolding → YFR053C_subunit  (cytoplasm)

15047. r_YFR053C_subunit_degradation
   630 H2O + 630 ATP + YFR053C_subunit → 630 H+ + 630 phosphate + 35 L-glutamate + 14 L-methionine + 32 L-alanine + 15 L-glutamine + 630 ADP + 36 L-aspartate + 42 L-glycine + 18 L-arginine + 18 L-asparagine + 24 L-serine + 4 L-cysteine + 9 L-histidine + 33 L-isoleucine + 25 L-proline + 29 L-threonine + 4 L-tryptophan + 16 L-tyrosine + 48 L-leucine + 39 L-lysine + 17 L-phenylalanine + 28 L-valine  (cytoplasm)

15048. YFR055W folding into c (YFR055W_folding_c)
   YFR055W_peptide → YFR055W_folding  (cytoplasm)

15049. YFR055W Misfolding (YFR055W_misfold_c)
   YFR055W_folding → YFR055W_misfolding  (cytoplasm)

15050. YFR055W Misfolding (YFR055W_degradation_misfolding_c)
   YFR055W_misfolding → YFR055W_subunit  (cytoplasm)

15051. r_YFR055W_subunit_degradation
   442 H2O + 442 ATP + YFR055W_subunit → 442 H+ + 442 phosphate + 20 L-glutamate + 10 L-methionine + 25 L-alanine + 6 L-glutamine + 442 ADP + 21 L-aspartate + 36 L-glycine + 13 L-arginine + 9 L-asparagine + 24 L-serine + 4 L-cysteine + 9 L-histidine + 18 L-isoleucine + 14 L-proline + 22 L-threonine + 6 L-tryptophan + 9 L-tyrosine + 44 L-leucine + 21 L-lysine + 11 L-phenylalanine + 19 L-valine  (cytoplasm)

15052. YGL001C_Post_translation_PSTA_sec_RAC_complex
   YGL001C_peptide → YGL001C_translocate_1  (cytoplasm)

15053. YGL001C_Post_translation_PSTA_sec_Ssa1_Ydj1_Snl1_complex
   H2O + ATP + YGL001C_translocate_1 → H+ + phosphate + ADP + YGL001C_translocate_2  (cytoplasm)

15054. YGL001C_Post_translation_PSTA_sec_SEC61SEC63C_complex
   YGL001C_translocate_2 → YGL001C_translocate_3  (cytoplasm)

15055. YGL006W_Post_translation_PSTA_sec_RAC_complex
   YGL006W_peptide → YGL006W_translocate_1  (cytoplasm)

15056. YGL006W_Post_translation_PSTA_sec_Ssa1_Ydj1_Snl1_complex
   H2O + ATP + YGL006W_translocate_1 → H+ + phosphate + ADP + YGL006W_translocate_2  (cytoplasm)

15057. YGL006W_Post_translation_PSTA_sec_SEC61SEC63C_complex
   YGL006W_translocate_2 → YGL006W_translocate_3  (cytoplasm)

15058. YGL008C_Post_translation_PSTA_sec_RAC_complex
   YGL008C_peptide → YGL008C_translocate_1  (cytoplasm)

15059. YGL008C_Post_translation_PSTA_sec_Ssa1_Ydj1_Snl1_complex
   H2O + ATP + YGL008C_translocate_1 → H+ + phosphate + ADP + YGL008C_translocate_2  (cytoplasm)

15060. YGL008C_Post_translation_PSTA_sec_SEC61SEC63C_complex
   YGL008C_translocate_2 → YGL008C_translocate_3  (cytoplasm)

15061. YGL009C folding into c (YGL009C_folding_c)
   YGL009C_peptide → YGL009C_folding  (cytoplasm)

15062. YGL009C Misfolding (YGL009C_misfold_c)
   YGL009C_folding → YGL009C_misfolding  (cytoplasm)

15063. YGL009C Misfolding (YGL009C_degradation_misfolding_c)
   YGL009C_misfolding → YGL009C_subunit  (cytoplasm)

15064. r_YGL009C_subunit_degradation
   1012 H2O + 1012 ATP + YGL009C_subunit → 1012 H+ + 1012 phosphate + 55 L-glutamate + 16 L-methionine + 61 L-alanine + 26 L-glutamine + 1012 ADP + 55 L-aspartate + 63 L-glycine + 33 L-arginine + 29 L-asparagine + 47 L-serine + 11 L-cysteine + 17 L-histidine + 55 L-isoleucine + 40 L-proline + 48 L-threonine + 8 L-tryptophan + 17 L-tyrosine + 58 L-leucine + 60 L-lysine + 33 L-phenylalanine + 48 L-valine  (cytoplasm)

15065. YGL012W_Post_translation_PSTA_sec_RAC_complex
   YGL012W_peptide → YGL012W_translocate_1  (cytoplasm)

15066. YGL012W_Post_translation_PSTA_sec_Ssa1_Ydj1_Snl1_complex
   H2O + ATP + YGL012W_translocate_1 → H+ + phosphate + ADP + YGL012W_translocate_2  (cytoplasm)

15067. YGL012W_Post_translation_PSTA_sec_SEC61SEC63C_complex
   YGL012W_translocate_2 → YGL012W_translocate_3  (cytoplasm)

15068. YGL017W folding into c (YGL017W_folding_c)
   YGL017W_peptide → YGL017W_folding  (cytoplasm)

15069. YGL017W Misfolding (YGL017W_misfold_c)
   YGL017W_folding → YGL017W_misfolding  (cytoplasm)

15070. YGL017W Misfolding (YGL017W_degradation_misfolding_c)
   YGL017W_misfolding → YGL017W_subunit  (cytoplasm)

15071. r_YGL017W_subunit_degradation
   653 H2O + 653 ATP + YGL017W_subunit → 653 H+ + 653 phosphate + 42 L-glutamate + 18 L-methionine + 25 L-alanine + 12 L-glutamine + 653 ADP + 25 L-aspartate + 33 L-glycine + 21 L-arginine + 25 L-asparagine + 29 L-serine + 15 L-cysteine + 12 L-histidine + 32 L-isoleucine + 25 L-proline + 21 L-threonine + 7 L-tryptophan + 32 L-tyrosine + 42 L-leucine + 38 L-lysine + 22 L-phenylalanine + 28 L-valine  (cytoplasm)

15072. YGL022W signal peptide recognition (YGL022W_co_translation_TC_sec_SRPC_complex)
   YGL022W_peptide → YGL022W_translocate_1  (cytoplasm)

15073. YGL022W signal peptide recognition (YGL022W_co_translation_TC_sec_SRC_complex)
   YGL022W_translocate_1 → YGL022W_translocate_2  (cytoplasm)

15074. Biding of YGL022W-SRPC-SRC to the translocator SEC61C SRCPC and SRC dissociation (YGL022W_co_translation_TC_sec_SEC61C_complex)
   2 H2O + 2 GTP + YGL022W_translocate_2 → H+ + 2 phosphate + 2 GDP + YGL022W_translocate_3  (cytoplasm)

15075. Biding of YGL022W-SRPC-SRC to the translocator SEC61C alternative SRCPC and SRC dissociation (YGL022W_co_translation_TC_sec_SSH1C_complex)
   2 H2O + 2 GTP + YGL022W_translocate_2 → H+ + 2 phosphate + 2 GDP + YGL022W_translocate_3  (cytoplasm)

15076. YGL027C signal peptide recognition (YGL027C_co_translation_TC_sec_SRPC_complex)
   YGL027C_peptide → YGL027C_translocate_1  (cytoplasm)

15077. YGL027C signal peptide recognition (YGL027C_co_translation_TC_sec_SRC_complex)
   YGL027C_translocate_1 → YGL027C_translocate_2  (cytoplasm)

15078. Biding of YGL027C-SRPC-SRC to the translocator SEC61C SRCPC and SRC dissociation (YGL027C_co_translation_TC_sec_SEC61C_complex)
   2 H2O + 2 GTP + YGL027C_translocate_2 → H+ + 2 phosphate + 2 GDP + YGL027C_translocate_3  (cytoplasm)

15079. Biding of YGL027C-SRPC-SRC to the translocator SEC61C alternative SRCPC and SRC dissociation (YGL027C_co_translation_TC_sec_SSH1C_complex)
   2 H2O + 2 GTP + YGL027C_translocate_2 → H+ + 2 phosphate + 2 GDP + YGL027C_translocate_3  (cytoplasm)

15080. YGL037C folding into c (YGL037C_folding_c)
   YGL037C_peptide → YGL037C_folding  (cytoplasm)

15081. YGL037C Misfolding (YGL037C_misfold_c)
   YGL037C_folding → YGL037C_misfolding  (cytoplasm)

15082. YGL037C Misfolding (YGL037C_degradation_misfolding_c)
   YGL037C_misfolding → YGL037C_subunit  (cytoplasm)

15083. r_YGL037C_subunit_degradation
   280 H2O + 280 ATP + YGL037C_subunit → 280 H+ + 280 phosphate + 12 L-glutamate + 6 L-methionine + 9 L-alanine + 6 L-glutamine + 280 ADP + 21 L-aspartate + 8 L-glycine + 7 L-arginine + 9 L-asparagine + 12 L-serine + 2 L-cysteine + 12 L-histidine + 16 L-isoleucine + 10 L-proline + 15 L-threonine + 5 L-tryptophan + 10 L-tyrosine + 14 L-leucine + 18 L-lysine + 5 L-phenylalanine + 20 L-valine  (cytoplasm)

15084. YGL038C signal peptide recognition (YGL038C_co_translation_TC_sec_SRPC_complex)
   YGL038C_peptide → YGL038C_translocate_1  (cytoplasm)

15085. YGL038C signal peptide recognition (YGL038C_co_translation_TC_sec_SRC_complex)
   YGL038C_translocate_1 → YGL038C_translocate_2  (cytoplasm)

15086. Biding of YGL038C-SRPC-SRC to the translocator SEC61C SRCPC and SRC dissociation (YGL038C_co_translation_TC_sec_SEC61C_complex)
   2 H2O + 2 GTP + YGL038C_translocate_2 → H+ + 2 phosphate + 2 GDP + YGL038C_translocate_3  (cytoplasm)

15087. Biding of YGL038C-SRPC-SRC to the translocator SEC61C alternative SRCPC and SRC dissociation (YGL038C_co_translation_TC_sec_SSH1C_complex)
   2 H2O + 2 GTP + YGL038C_translocate_2 → H+ + 2 phosphate + 2 GDP + YGL038C_translocate_3  (cytoplasm)

15088. YGL047W_Post_translation_PSTA_sec_RAC_complex
   YGL047W_peptide → YGL047W_translocate_1  (cytoplasm)

15089. YGL047W_Post_translation_PSTA_sec_Ssa1_Ydj1_Snl1_complex
   H2O + ATP + YGL047W_translocate_1 → H+ + phosphate + ADP + YGL047W_translocate_2  (cytoplasm)

15090. YGL047W_Post_translation_PSTA_sec_SEC61SEC63C_complex
   YGL047W_translocate_2 → YGL047W_translocate_3  (cytoplasm)

15091. YGL055W_Post_translation_PSTA_sec_RAC_complex
   YGL055W_peptide → YGL055W_translocate_1  (cytoplasm)

15092. YGL055W_Post_translation_PSTA_sec_Ssa1_Ydj1_Snl1_complex
   H2O + ATP + YGL055W_translocate_1 → H+ + phosphate + ADP + YGL055W_translocate_2  (cytoplasm)

15093. YGL055W_Post_translation_PSTA_sec_SEC61SEC63C_complex
   YGL055W_translocate_2 → YGL055W_translocate_3  (cytoplasm)

15094. YGL062W folding into c (YGL062W_folding_c)
   YGL062W_peptide → YGL062W_folding  (cytoplasm)

15095. YGL062W Misfolding (YGL062W_misfold_c)
   YGL062W_folding → YGL062W_misfolding  (cytoplasm)

15096. YGL062W Misfolding (YGL062W_degradation_misfolding_c)
   YGL062W_misfolding → YGL062W_subunit  (cytoplasm)

15097. r_YGL062W_subunit_degradation
   1531 H2O + 1531 ATP + YGL062W_subunit → 1531 H+ + 1531 phosphate + 75 L-glutamate + 27 L-methionine + 102 L-alanine + 50 L-glutamine + 1531 ADP + 77 L-aspartate + 90 L-glycine + 66 L-arginine + 46 L-asparagine + 60 L-serine + 12 L-cysteine + 29 L-histidine + 72 L-isoleucine + 55 L-proline + 63 L-threonine + 8 L-tryptophan + 31 L-tyrosine + 104 L-leucine + 65 L-lysine + 47 L-phenylalanine + 100 L-valine  (cytoplasm)

15098. YGL065C_Post_translation_PSTA_sec_RAC_complex
   YGL065C_peptide → YGL065C_translocate_1  (cytoplasm)

15099. YGL065C_Post_translation_PSTA_sec_Ssa1_Ydj1_Snl1_complex
   H2O + ATP + YGL065C_translocate_1 → H+ + phosphate + ADP + YGL065C_translocate_2  (cytoplasm)

15100. YGL065C_Post_translation_PSTA_sec_SEC61SEC63C_complex
   YGL065C_translocate_2 → YGL065C_translocate_3  (cytoplasm)

15101. YGL067W folding into c (YGL067W_folding_c)
   YGL067W_peptide → YGL067W_folding  (cytoplasm)

15102. YGL067W Misfolding (YGL067W_misfold_c)
   YGL067W_folding → YGL067W_misfolding  (cytoplasm)

15103. YGL067W Misfolding (YGL067W_degradation_misfolding_c)
   YGL067W_misfolding → YGL067W_subunit  (cytoplasm)

15104. r_YGL067W_subunit_degradation
   499 H2O + 499 ATP + YGL067W_subunit → 499 H+ + 499 phosphate + 23 L-glutamate + 5 L-methionine + 16 L-alanine + 10 L-glutamine + 499 ADP + 20 L-aspartate + 20 L-glycine + 16 L-arginine + 27 L-asparagine + 35 L-serine + 13 L-cysteine + 6 L-histidine + 29 L-isoleucine + 17 L-proline + 26 L-threonine + 5 L-tryptophan + 16 L-tyrosine + 33 L-leucine + 23 L-lysine + 23 L-phenylalanine + 22 L-valine  (cytoplasm)

15105. YGL077C_Post_translation_PSTA_sec_RAC_complex
   YGL077C_peptide → YGL077C_translocate_1  (cytoplasm)

15106. YGL077C_Post_translation_PSTA_sec_Ssa1_Ydj1_Snl1_complex
   H2O + ATP + YGL077C_translocate_1 → H+ + phosphate + ADP + YGL077C_translocate_2  (cytoplasm)

15107. YGL077C_Post_translation_PSTA_sec_SEC61SEC63C_complex
   YGL077C_translocate_2 → YGL077C_translocate_3  (cytoplasm)

15108. YGL084C_Post_translation_PSTA_sec_RAC_complex
   YGL084C_peptide → YGL084C_translocate_1  (cytoplasm)

15109. YGL084C_Post_translation_PSTA_sec_Ssa1_Ydj1_Snl1_complex
   H2O + ATP + YGL084C_translocate_1 → H+ + phosphate + ADP + YGL084C_translocate_2  (cytoplasm)

15110. YGL084C_Post_translation_PSTA_sec_SEC61SEC63C_complex
   YGL084C_translocate_2 → YGL084C_translocate_3  (cytoplasm)

15111. YGL142C signal peptide recognition (YGL142C_co_translation_TC_sec_SRPC_complex)
   YGL142C_peptide → YGL142C_translocate_1  (cytoplasm)

15112. YGL142C signal peptide recognition (YGL142C_co_translation_TC_sec_SRC_complex)
   YGL142C_translocate_1 → YGL142C_translocate_2  (cytoplasm)

15113. Biding of YGL142C-SRPC-SRC to the translocator SEC61C SRCPC and SRC dissociation (YGL142C_co_translation_TC_sec_SEC61C_complex)
   2 H2O + 2 GTP + YGL142C_translocate_2 → H+ + 2 phosphate + 2 GDP + YGL142C_translocate_3  (cytoplasm)

15114. Biding of YGL142C-SRPC-SRC to the translocator SEC61C alternative SRCPC and SRC dissociation (YGL142C_co_translation_TC_sec_SSH1C_complex)
   2 H2O + 2 GTP + YGL142C_translocate_2 → H+ + 2 phosphate + 2 GDP + YGL142C_translocate_3  (cytoplasm)

15115. YGL148W folding into c (YGL148W_folding_c)
   YGL148W_peptide → YGL148W_folding  (cytoplasm)

15116. YGL148W Misfolding (YGL148W_misfold_c)
   YGL148W_folding → YGL148W_misfolding  (cytoplasm)

15117. YGL148W Misfolding (YGL148W_degradation_misfolding_c)
   YGL148W_misfolding → YGL148W_subunit  (cytoplasm)

15118. r_YGL148W_subunit_degradation
   488 H2O + 488 ATP + YGL148W_subunit → 488 H+ + 488 phosphate + 25 L-glutamate + 12 L-methionine + 28 L-alanine + 13 L-glutamine + 488 ADP + 20 L-aspartate + 36 L-glycine + 22 L-arginine + 13 L-asparagine + 31 L-serine + 5 L-cysteine + 8 L-histidine + 24 L-isoleucine + 21 L-proline + 24 L-threonine + 8 L-tyrosine + 20 L-leucine + 24 L-lysine + 17 L-phenylalanine + 26 L-valine  (cytoplasm)

15119. YGL154C folding into c (YGL154C_folding_c)
   YGL154C_peptide → YGL154C_folding  (cytoplasm)

15120. YGL154C Misfolding (YGL154C_misfold_c)
   YGL154C_folding → YGL154C_misfolding  (cytoplasm)

15121. YGL154C Misfolding (YGL154C_degradation_misfolding_c)
   YGL154C_misfolding → YGL154C_subunit  (cytoplasm)

15122. r_YGL154C_subunit_degradation
   353 H2O + 353 ATP + YGL154C_subunit → 353 H+ + 353 phosphate + 20 L-glutamate + 7 L-methionine + 12 L-alanine + 8 L-glutamine + 353 ADP + 15 L-aspartate + 16 L-glycine + 8 L-arginine + 14 L-asparagine + 23 L-serine + 8 L-cysteine + 2 L-histidine + 20 L-isoleucine + 10 L-proline + 17 L-threonine + 3 L-tryptophan + 7 L-tyrosine + 29 L-leucine + 15 L-lysine + 23 L-phenylalanine + 16 L-valine  (cytoplasm)

15123. YGL156W_Post_translation_PSTA_sec_RAC_complex
   YGL156W_peptide → YGL156W_translocate_1  (cytoplasm)

15124. YGL156W_Post_translation_PSTA_sec_Ssa1_Ydj1_Snl1_complex
   H2O + ATP + YGL156W_translocate_1 → H+ + phosphate + ADP + YGL156W_translocate_2  (cytoplasm)

15125. YGL156W_Post_translation_PSTA_sec_SEC61SEC63C_complex
   YGL156W_translocate_2 → YGL156W_translocate_3  (cytoplasm)

15126. YGL167C_Post_translation_PSTA_sec_RAC_complex
   YGL167C_peptide → YGL167C_translocate_1  (cytoplasm)

15127. YGL167C_Post_translation_PSTA_sec_Ssa1_Ydj1_Snl1_complex
   H2O + ATP + YGL167C_translocate_1 → H+ + phosphate + ADP + YGL167C_translocate_2  (cytoplasm)

15128. YGL167C_Post_translation_PSTA_sec_SEC61SEC63C_complex
   YGL167C_translocate_2 → YGL167C_translocate_3  (cytoplasm)

15129. YGL169W folding into c (YGL169W_folding_c)
   YGL169W_peptide → YGL169W_folding  (cytoplasm)

15130. YGL169W Misfolding (YGL169W_misfold_c)
   YGL169W_folding → YGL169W_misfolding  (cytoplasm)

15131. YGL169W Misfolding (YGL169W_degradation_misfolding_c)
   YGL169W_misfolding → YGL169W_subunit  (cytoplasm)

15132. r_YGL169W_subunit_degradation
   553 H2O + 553 ATP + YGL169W_subunit → 553 H+ + 553 phosphate + 26 L-glutamate + 6 L-methionine + 33 L-alanine + 7 L-glutamine + 553 ADP + 24 L-aspartate + 25 L-glycine + 21 L-arginine + 21 L-asparagine + 35 L-serine + 5 L-cysteine + 9 L-histidine + 33 L-isoleucine + 29 L-proline + 27 L-threonine + 2 L-tryptophan + 8 L-tyrosine + 47 L-leucine + 28 L-lysine + 14 L-phenylalanine + 27 L-valine  (cytoplasm)

15133. YGL184C folding into c (YGL184C_folding_c)
   YGL184C_peptide → YGL184C_folding  (cytoplasm)

15134. YGL184C Misfolding (YGL184C_misfold_c)
   YGL184C_folding → YGL184C_misfolding  (cytoplasm)

15135. YGL184C Misfolding (YGL184C_degradation_misfolding_c)
   YGL184C_misfolding → YGL184C_subunit  (cytoplasm)

15136. r_YGL184C_subunit_degradation
   604 H2O + 604 ATP + YGL184C_subunit → 604 H+ + 604 phosphate + 18 L-glutamate + 11 L-methionine + 19 L-alanine + 15 L-glutamine + 604 ADP + 31 L-aspartate + 26 L-glycine + 20 L-arginine + 32 L-asparagine + 40 L-serine + 10 L-cysteine + 12 L-histidine + 23 L-isoleucine + 21 L-proline + 28 L-threonine + 3 L-tryptophan + 12 L-tyrosine + 54 L-leucine + 32 L-lysine + 18 L-phenylalanine + 41 L-valine  (cytoplasm)

15137. YGL186C_Post_translation_PSTA_sec_RAC_complex
   YGL186C_peptide → YGL186C_translocate_1  (cytoplasm)

15138. YGL186C_Post_translation_PSTA_sec_Ssa1_Ydj1_Snl1_complex
   H2O + ATP + YGL186C_translocate_1 → H+ + phosphate + ADP + YGL186C_translocate_2  (cytoplasm)

15139. YGL186C_Post_translation_PSTA_sec_SEC61SEC63C_complex
   YGL186C_translocate_2 → YGL186C_translocate_3  (cytoplasm)

15140. YGL196W folding into c (YGL196W_folding_c)
   YGL196W_peptide → YGL196W_folding  (cytoplasm)

15141. YGL196W Misfolding (YGL196W_misfold_c)
   YGL196W_folding → YGL196W_misfolding  (cytoplasm)

15142. YGL196W Misfolding (YGL196W_degradation_misfolding_c)
   YGL196W_misfolding → YGL196W_subunit  (cytoplasm)

15143. r_YGL196W_subunit_degradation
   556 H2O + 556 ATP + YGL196W_subunit → 556 H+ + 556 phosphate + 26 L-glutamate + 8 L-methionine + 20 L-alanine + 16 L-glutamine + 556 ADP + 18 L-aspartate + 24 L-glycine + 15 L-arginine + 23 L-asparagine + 40 L-serine + 13 L-cysteine + 11 L-histidine + 20 L-isoleucine + 19 L-proline + 28 L-threonine + 5 L-tryptophan + 13 L-tyrosine + 47 L-leucine + 30 L-lysine + 19 L-phenylalanine + 34 L-valine  (cytoplasm)

15144. YGL202W folding into c (YGL202W_folding_c)
   YGL202W_peptide → YGL202W_folding  (cytoplasm)

15145. YGL202W Misfolding (YGL202W_misfold_c)
   YGL202W_folding → YGL202W_misfolding  (cytoplasm)

15146. YGL202W Misfolding (YGL202W_degradation_misfolding_c)
   YGL202W_misfolding → YGL202W_subunit  (cytoplasm)

15147. r_YGL202W_subunit_degradation
   650 H2O + 650 ATP + YGL202W_subunit → 650 H+ + 650 phosphate + 30 L-glutamate + 7 L-methionine + 33 L-alanine + 18 L-glutamine + 650 ADP + 32 L-aspartate + 30 L-glycine + 16 L-arginine + 21 L-asparagine + 37 L-serine + 4 L-cysteine + 10 L-histidine + 32 L-isoleucine + 39 L-proline + 28 L-threonine + 8 L-tryptophan + 22 L-tyrosine + 48 L-leucine + 37 L-lysine + 25 L-phenylalanine + 24 L-valine  (cytoplasm)

15148. YGL224C folding into c (YGL224C_folding_c)
   YGL224C_peptide → YGL224C_folding  (cytoplasm)

15149. YGL224C Misfolding (YGL224C_misfold_c)
   YGL224C_folding → YGL224C_misfolding  (cytoplasm)

15150. YGL224C Misfolding (YGL224C_degradation_misfolding_c)
   YGL224C_misfolding → YGL224C_subunit  (cytoplasm)

15151. r_YGL224C_subunit_degradation
   364 H2O + 364 ATP + YGL224C_subunit → 364 H+ + 364 phosphate + 16 L-glutamate + 7 L-methionine + 16 L-alanine + 10 L-glutamine + 364 ADP + 20 L-aspartate + 12 L-glycine + 11 L-arginine + 17 L-asparagine + 16 L-serine + 5 L-cysteine + 10 L-histidine + 20 L-isoleucine + 11 L-proline + 15 L-threonine + L-tryptophan + 12 L-tyrosine + 36 L-leucine + 19 L-lysine + 12 L-phenylalanine + 15 L-valine  (cytoplasm)

15152. YGL225W_Post_translation_PSTA_sec_RAC_complex
   YGL225W_peptide → YGL225W_translocate_1  (cytoplasm)

15153. YGL225W_Post_translation_PSTA_sec_Ssa1_Ydj1_Snl1_complex
   H2O + ATP + YGL225W_translocate_1 → H+ + phosphate + ADP + YGL225W_translocate_2  (cytoplasm)

15154. YGL225W_Post_translation_PSTA_sec_SEC61SEC63C_complex
   YGL225W_translocate_2 → YGL225W_translocate_3  (cytoplasm)

15155. YGL234W folding into c (YGL234W_folding_c)
   YGL234W_peptide → YGL234W_folding  (cytoplasm)

15156. YGL234W Misfolding (YGL234W_misfold_c)
   YGL234W_folding → YGL234W_misfolding  (cytoplasm)

15157. YGL234W Misfolding (YGL234W_degradation_misfolding_c)
   YGL234W_misfolding → YGL234W_subunit  (cytoplasm)

15158. r_YGL234W_subunit_degradation
   1042 H2O + 1042 ATP + YGL234W_subunit → 1042 H+ + 1042 phosphate + 38 L-glutamate + 18 L-methionine + 68 L-alanine + 33 L-glutamine + 1042 ADP + 55 L-aspartate + 76 L-glycine + 28 L-arginine + 33 L-asparagine + 48 L-serine + 6 L-cysteine + 17 L-histidine + 53 L-isoleucine + 40 L-proline + 50 L-threonine + 6 L-tryptophan + 18 L-tyrosine + 69 L-leucine + 38 L-lysine + 30 L-phenylalanine + 79 L-valine  (cytoplasm)

15159. YGL245W folding into c (YGL245W_folding_c)
   YGL245W_peptide → YGL245W_folding  (cytoplasm)

15160. YGL245W Misfolding (YGL245W_misfold_c)
   YGL245W_folding → YGL245W_misfolding  (cytoplasm)

15161. YGL245W Misfolding (YGL245W_degradation_misfolding_c)
   YGL245W_misfolding → YGL245W_subunit  (cytoplasm)

15162. r_YGL245W_subunit_degradation
   920 H2O + 920 ATP + YGL245W_subunit → 920 H+ + 920 phosphate + 44 L-glutamate + 17 L-methionine + 52 L-alanine + 16 L-glutamine + 920 ADP + 64 L-aspartate + 36 L-glycine + 36 L-arginine + 36 L-asparagine + 28 L-serine + 7 L-cysteine + 14 L-histidine + 48 L-isoleucine + 30 L-proline + 36 L-threonine + 12 L-tryptophan + 23 L-tyrosine + 60 L-leucine + 72 L-lysine + 28 L-phenylalanine + 50 L-valine  (cytoplasm)